A KEGG organism pathway
Organism: Chlamydia muridarum Nigg3 CMUT3-5 (Prokaryotes > Bacteria > Chlamydiota > Chlamydia)
Projected from a reference pathway through KEGG orthologs, so not all of it need apply to this organism.

Interactions and regulation (reference wiring, genes placed by orthology):
- TAC_04330 [lpxA] activates KDO2-lipid A.

Genes:
- TAC_04330: UDP-N-acetylglucosamine acyltransferase [K00677; EC 2.3.1.129]
- TAC_02845: N-acetylmuramoyl-L-alanine amidase [K01448; EC 3.5.1.28]
- TAC_01105: serine protease Do [K04771; EC 3.4.21.107]

This pathway is Cationic antimicrobial peptide (CAMP) resistance - Chlamydia muridarum Nigg3 CMUT3-5.
KEGG pathway cmz01503
Class: Human Diseases > Drug resistance: antimicrobial

Cationic antimicrobial peptides (CAMPs) play an important role in host defense against microbial infection and are key components of the innate immune response. These are found among all classes of life ranging from prokaryotes to humans. In addition to the natural peptides, thousands of synthetic variants have been produced. CAMPs weaken the integrity of the bacterial inner and outer membranes and subsequently kill bacterial cells. On the other hand, bacteria have developed a number of mechanisms against CAMPs. These resistance mechanisms include decreased affinity to CAMPs by substitution of anionic cell surface constituents with cationic molecules; biosynthesis and crosslinking of cell envelope components; external trapping mechanisms that bind or neutralize the CAMPs by direct secretion of proteins, or the release of CAMPs binding molecules from the host cell surface; membrane efflux pumps; and production of peptidases.
